AGORA2 Blautia nov ERR1204049: Transport, extracellular (part 2 of 2)
Organism: Blautia nov ERR1204049
120 reactions and 116 genes.

55. Glycyl-L-tyrosine transport via ABC system
   ATP [cytosol] + Glycyl-L-tyrosine [extracellular space] + H2O [cytosol] -> ADP [cytosol] + Glycyl-L-tyrosine [cytosol] + H+ [cytosol] + phosphate [cytosol]
   Genes: (ERR1204049.contigs.RAST.CDS.2243 or ERR1204049.contigs.RAST.CDS.1318) or ERR1204049.contigs.RAST.CDS.2245 or (ERR1204049.contigs.RAST.CDS.1317 or ERR1204049.contigs.RAST.CDS.2242) or (ERR1204049.contigs.RAST.CDS.1316 or ERR1204049.contigs.RAST.CDS.1146 or ERR1204049.contigs.RAST.CDS.2241)
   MetaNetX MNXR29611

56. H2O Transport via Diffusion
   H2O [extracellular space] <-> H2O [cytosol]
   MetaNetX MNXR98641

57. hydrogen transport
   Hydrogen [cytosol] <-> Hydrogen [extracellular space]
   MetaNetX MNXR69200

58. Heme transport via ABC system, EC 3.6.3.41
   ATP [cytosol] + H2O [cytosol] + Protoheme [extracellular space] -> ADP [cytosol] + H+ [cytosol] + Protoheme [cytosol] + phosphate [cytosol]
   MetaNetX MNXR76153

59. Mercury (Hg+2) ABC transporter
   ATP [cytosol] + H2O [cytosol] + Hg2+ [cytosol] -> ADP [cytosol] + H+ [cytosol] + Hg2+ [extracellular space] + phosphate [cytosol]
   Genes: ERR1204049.contigs.RAST.CDS.2270 or ERR1204049.contigs.RAST.CDS.3139 or ERR1204049.contigs.RAST.CDS.3138 or ERR1204049.contigs.RAST.CDS.2353 or ERR1204049.contigs.RAST.CDS.1289 or ERR1204049.contigs.RAST.CDS.2271
   MetaNetX MNXR2956

60. L-histidine transport via ABC system, EC 3.6.3.21
   ATP [cytosol] + H2O [cytosol] + L-histidine [extracellular space] -> ADP [cytosol] + H+ [cytosol] + L-histidine [cytosol] + phosphate [cytosol]
   Genes: ERR1204049.contigs.RAST.CDS.1712
   MetaNetX MNXR2971

61. Hypoxanthine Transport
   Hypoxanthine [extracellular space] <-> Hypoxanthine [cytosol]
   Genes: ERR1204049.contigs.RAST.CDS.882
   MetaNetX MNXR100749

62. L-isoleucine transport via ABC system
   ATP [cytosol] + H2O [cytosol] + L-isoleucine [extracellular space] -> ADP [cytosol] + H+ [cytosol] + L-isoleucine [cytosol] + phosphate [cytosol]
   Genes: ERR1204049.contigs.RAST.CDS.3119 or ERR1204049.contigs.RAST.CDS.3115 or ERR1204049.contigs.RAST.CDS.3117 or ERR1204049.contigs.RAST.CDS.3118 or ERR1204049.contigs.RAST.CDS.3116
   MetaNetX MNXR3094

63. L-leucine transport via ABC system
   ATP [cytosol] + H2O [cytosol] + L-leucine [extracellular space] -> ADP [cytosol] + H+ [cytosol] + L-leucine [cytosol] + phosphate [cytosol]
   Genes: ERR1204049.contigs.RAST.CDS.3119 or ERR1204049.contigs.RAST.CDS.3115 or ERR1204049.contigs.RAST.CDS.3117 or ERR1204049.contigs.RAST.CDS.3118 or ERR1204049.contigs.RAST.CDS.3116
   MetaNetX MNXR3222

64. L-Lactate Reversible Transport via Proton Symport
   H+ [extracellular space] + L-lactate [extracellular space] <-> H+ [cytosol] + L-lactate [cytosol]
   MetaNetX MNXR101277

65. maltohexaose transport via ABC system
   ATP [cytosol] + H2O [cytosol] + Maltohexaose [extracellular space] -> ADP [cytosol] + H+ [cytosol] + Maltohexaose [cytosol] + phosphate [cytosol]
   Genes: ERR1204049.contigs.RAST.CDS.552 or ERR1204049.contigs.RAST.CDS.551
   MetaNetX MNXR55687

66. Maltotriose transport via ABC system, EC 3.6.3
   ATP [cytosol] + H2O [cytosol] + maltotriose [extracellular space] -> ADP [cytosol] + H+ [cytosol] + maltotriose [cytosol] + phosphate [cytosol]
   Genes: unknown genes and ERR1204049.contigs.RAST.CDS.552 and ERR1204049.contigs.RAST.CDS.551
   MetaNetX MNXR55689

67. maltose transport via ABC system, EC 3.6.3.19
   ATP [cytosol] + H2O [cytosol] + Maltose [extracellular space] -> ADP [cytosol] + H+ [cytosol] + Maltose [cytosol] + phosphate [cytosol]
   Genes: ((ERR1204049.contigs.RAST.CDS.1789 or ERR1204049.contigs.RAST.CDS.400 or ERR1204049.contigs.RAST.CDS.3157 or ERR1204049.contigs.RAST.CDS.1483) and (ERR1204049.contigs.RAST.CDS.401 or ERR1204049.contigs.RAST.CDS.1484 or ERR1204049.contigs.RAST.CDS.1790 or ERR1204049.contigs.RAST.CDS.3158) and (ERR1204049.contigs.RAST.CDS.1791 or ERR1204049.contigs.RAST.CDS.402 or ERR1204049.contigs.RAST.CDS.3289 or ERR1204049.contigs.RAST.CDS.3159)) or (ERR1204049.contigs.RAST.CDS.517 or ERR1204049.contigs.RAST.CDS.3160) or (unknown gene and ERR1204049.contigs.RAST.CDS.551 and ERR1204049.contigs.RAST.CDS.552)
   MetaNetX MNXR3403

68. maltose transport via PEP:Pyr PTS
   Maltose [extracellular space] + Phosphoenolpyruvate [cytosol] -> Maltose 6-phosphate [cytosol] + Pyruvate [cytosol]
   Genes: unknown genes and (ERR1204049.contigs.RAST.CDS.2889 or ERR1204049.contigs.RAST.CDS.480 or ERR1204049.contigs.RAST.CDS.2391)
   MetaNetX MNXR3404

69. D-mannose transport via PEP:Pyr PTS
   D-Mannose [extracellular space] + Phosphoenolpyruvate [cytosol] -> D-Mannose 6-phosphate [cytosol] + Pyruvate [cytosol]
   Genes: unknown genes and (ERR1204049.contigs.RAST.CDS.2889 or ERR1204049.contigs.RAST.CDS.2391 or ERR1204049.contigs.RAST.CDS.480) and unknown gene
   MetaNetX MNXR3429

70. L-methionyl-L-alanine transport via ABC system
   ATP [cytosol] + H2O [cytosol] + L-methionyl-L-alanine [extracellular space] -> ADP [cytosol] + H+ [cytosol] + L-methionyl-L-alanine [cytosol] + phosphate [cytosol]
   Genes: (ERR1204049.contigs.RAST.CDS.1318 or ERR1204049.contigs.RAST.CDS.2243) or ERR1204049.contigs.RAST.CDS.2245 or (ERR1204049.contigs.RAST.CDS.1317 or ERR1204049.contigs.RAST.CDS.2242) or (ERR1204049.contigs.RAST.CDS.1316 or ERR1204049.contigs.RAST.CDS.2241 or ERR1204049.contigs.RAST.CDS.1146)
   MetaNetX MNXR79907

71. D-methionine transport via ABC system
   ATP [cytosol] + H2O [cytosol] + D-Methionine [extracellular space] -> ADP [cytosol] + H+ [cytosol] + D-Methionine [cytosol] + phosphate [cytosol]
   Genes: ERR1204049.contigs.RAST.CDS.2761 and ERR1204049.contigs.RAST.CDS.2763 and unknown gene
   MetaNetX MNXR3489

72. L-methionine S-oxide transport via ABC system
   ATP [cytosol] + H2O [cytosol] + L-Methionine Sulfoxide [extracellular space] -> ADP [cytosol] + H+ [cytosol] + L-Methionine Sulfoxide [cytosol] + phosphate [cytosol]
   Genes: ERR1204049.contigs.RAST.CDS.2761 and unknown gene and ERR1204049.contigs.RAST.CDS.2763
   MetaNetX MNXR3496

73. L-methionine R-oxide transport via ABC system
   ATP [cytosol] + H2O [cytosol] + L-methionine-R-sulfoxide [extracellular space] -> ADP [cytosol] + H+ [cytosol] + L-methionine-R-sulfoxide [cytosol] + phosphate [cytosol]
   Genes: unknown gene and ERR1204049.contigs.RAST.CDS.2763 and ERR1204049.contigs.RAST.CDS.2761
   MetaNetX MNXR27805

74. L-methionine transport via ABC system
   ATP [cytosol] + H2O [cytosol] + L-methionine [extracellular space] -> ADP [cytosol] + H+ [cytosol] + L-methionine [cytosol] + phosphate [cytosol]
   Genes: ERR1204049.contigs.RAST.CDS.2761 and unknown gene and ERR1204049.contigs.RAST.CDS.2763
   MetaNetX MNXR3503

75. Menaquinone secretion (menaquinone 7)
   Menaquinone 7 [extracellular space] -> Menaquinone 7 [cytosol]
   MetaNetX MNXR80882

76. mannitol transport via PEP:Pyr PTS
   D-Mannitol [extracellular space] + Phosphoenolpyruvate [cytosol] -> D-Mannitol 1-phosphate [cytosol] + Pyruvate [cytosol]
   Genes: unknown genes and (ERR1204049.contigs.RAST.CDS.2889 or ERR1204049.contigs.RAST.CDS.2391 or ERR1204049.contigs.RAST.CDS.480) and unknown genes
   MetaNetX MNXR38088

77. manganese transport in via proton symport
   H+ [extracellular space] + Mn2+ [extracellular space] -> H+ [cytosol] + Mn2+ [cytosol]
   MetaNetX MNXR69476

78. Sodium Proton Antiporter (H:Na Is 1:1)
   H+ [extracellular space] + Sodium [cytosol] <-> H+ [cytosol] + Sodium [extracellular space]
   Genes: ERR1204049.contigs.RAST.CDS.2077 or (ERR1204049.contigs.RAST.CDS.2077 and ERR1204049.contigs.RAST.CDS.1036)
   MetaNetX MNXR101803

79. Transport of Ammonium ion, EC 3.2.1.18
   Ammonium [extracellular space] <-> Ammonium [cytosol]
   MetaNetX MNXR82602

80. nitrite transport in via proton symport, reversible
   H+ [extracellular space] + Nitrite [extracellular space] <-> H+ [cytosol] + Nitrite [cytosol]
   Genes: ERR1204049.contigs.RAST.CDS.2416
   MetaNetX MNXR101984

81. O2 transport in via diffusion
   O2 [extracellular space] -> O2 [cytosol]

82. Octadecanoate transport via proton symport
   H+ [extracellular space] + octadecanoate (n-C18:0) [extracellular space] -> H+ [cytosol] + octadecanoate (n-C18:0) [cytosol]
   MetaNetX MNXR3943

83. Lead (Pb+2) ABC transporter
   ATP [cytosol] + H2O [cytosol] + Lead [cytosol] -> ADP [cytosol] + H+ [cytosol] + Lead [extracellular space] + phosphate [cytosol]
   Genes: ERR1204049.contigs.RAST.CDS.2270 or ERR1204049.contigs.RAST.CDS.3139 or ERR1204049.contigs.RAST.CDS.3138 or ERR1204049.contigs.RAST.CDS.2353 or ERR1204049.contigs.RAST.CDS.1289 or ERR1204049.contigs.RAST.CDS.2271
   MetaNetX MNXR94339

84. L-phenylalanine reversible transport via proton symport
   H+ [extracellular space] + L-phenylalanine [extracellular space] <-> H+ [cytosol] + L-phenylalanine [cytosol]
   MetaNetX MNXR29122

85. phosphate transport via ABC system, EC 3.6.3.27
   ATP [cytosol] + H2O [cytosol] + phosphate [extracellular space] -> ADP [cytosol] + H+ [cytosol] + 2 phosphate [cytosol]
   Genes: ERR1204049.contigs.RAST.CDS.2814 and ERR1204049.contigs.RAST.CDS.2813 and ERR1204049.contigs.RAST.CDS.2815 and ERR1204049.contigs.RAST.CDS.2812
   MetaNetX MNXR4293

86. PIt7ir
   3 Sodium [extracellular space] + phosphate [extracellular space] -> 3 Sodium [cytosol] + phosphate [cytosol]
   Genes: ERR1204049.contigs.RAST.CDS.544 or ERR1204049.contigs.RAST.CDS.1732

87. Pantothenate sodium symporter
   Sodium [extracellular space] + (R)-Pantothenate [extracellular space] -> Sodium [cytosol] + (R)-Pantothenate [cytosol]
   MetaNetX MNXR103054

88. proline transporter
   Sodium [extracellular space] + L-proline [extracellular space] <-> Sodium [cytosol] + L-proline [cytosol]
   Genes: ERR1204049.contigs.RAST.CDS.2350
   MetaNetX MNXR4455

89. Putrescine-ABC transport, EC 3.6.3.31
   ATP [cytosol] + H2O [cytosol] + Putrescine [extracellular space] -> ADP [cytosol] + H+ [cytosol] + phosphate [cytosol] + Putrescine [cytosol]
   Genes: unknown genes and (ERR1204049.contigs.RAST.CDS.2398 or ERR1204049.contigs.RAST.CDS.2390) and (ERR1204049.contigs.RAST.CDS.2388 or ERR1204049.contigs.RAST.CDS.2397) and unknown gene and (ERR1204049.contigs.RAST.CDS.2387 or ERR1204049.contigs.RAST.CDS.2396) and ERR1204049.contigs.RAST.CDS.2389
   MetaNetX MNXR29076

90. riboflavin transport in via proton symport reversible
   H+ [extracellular space] + Riboflavin [extracellular space] <-> H+ [cytosol] + Riboflavin [cytosol]
   Genes: ERR1204049.contigs.RAST.CDS.269 or ERR1204049.contigs.RAST.CDS.2880
   MetaNetX MNXR4624

91. salicin transport via PEP:Pyr PTS
   Phosphoenolpyruvate [cytosol] + Salicin [extracellular space] -> Pyruvate [cytosol] + Salicin 6-phosphate [cytosol]
   Genes: unknown genes and (ERR1204049.contigs.RAST.CDS.2889 or ERR1204049.contigs.RAST.CDS.2391 or ERR1204049.contigs.RAST.CDS.480) and unknown genes
   MetaNetX MNXR55898

92. D sorbitol transport via PEPPyr PTS
   Phosphoenolpyruvate [cytosol] + D-glucitol [extracellular space] -> Pyruvate [cytosol] + D-Sorbitol 6-phosphate [cytosol]
   Genes: unknown genes and (ERR1204049.contigs.RAST.CDS.480 or ERR1204049.contigs.RAST.CDS.2391 or ERR1204049.contigs.RAST.CDS.2889)
   MetaNetX MNXR4785

93. L-serine reversible transport via proton symport
   H+ [extracellular space] + L-serine [extracellular space] <-> H+ [cytosol] + L-serine [cytosol]
   MetaNetX MNXR104352

94. Siroheme transport via ABC system
   ATP [cytosol] + H2O [cytosol] + Siroheme [extracellular space] -> ADP [cytosol] + H+ [cytosol] + phosphate [cytosol] + Siroheme [cytosol]

95. spermidine transport via ABC system, EC 3.6.3.31
   ATP [cytosol] + H2O [cytosol] + Spermidine [extracellular space] -> ADP [cytosol] + H+ [cytosol] + phosphate [cytosol] + Spermidine [cytosol]
   Genes: (ERR1204049.contigs.RAST.CDS.2397 or ERR1204049.contigs.RAST.CDS.2388) and unknown gene and (ERR1204049.contigs.RAST.CDS.2396 or ERR1204049.contigs.RAST.CDS.2387) and ERR1204049.contigs.RAST.CDS.2389 and unknown genes and (ERR1204049.contigs.RAST.CDS.2390 or ERR1204049.contigs.RAST.CDS.2398)
   MetaNetX MNXR29075

96. stachyose transport via ABC system (import)
   ATP [cytosol] + H2O [cytosol] + Stachyose [extracellular space] -> ADP [cytosol] + H+ [cytosol] + phosphate [cytosol] + Stachyose [cytosol]

97. succinate transport via proton symport
   H+ [extracellular space] + Succinate [extracellular space] <-> H+ [cytosol] + Succinate [cytosol]
   MetaNetX MNXR4949

98. sucrose transport via PEP:Pyr PTS, EC 2.7.1.69
   Phosphoenolpyruvate [cytosol] + Sucrose [extracellular space] -> Pyruvate [cytosol] + Sucrose 6-phosphate [cytosol]
   Genes: unknown gene and (ERR1204049.contigs.RAST.CDS.2889 or ERR1204049.contigs.RAST.CDS.480 or ERR1204049.contigs.RAST.CDS.2391) and unknown genes
   MetaNetX MNXR4963

99. sulfate transport via ABC system, EC 3.6.3.25
   ATP [cytosol] + H2O [cytosol] + sulfate [extracellular space] -> ADP [cytosol] + H+ [cytosol] + phosphate [cytosol] + sulfate [cytosol]
   Genes: ERR1204049.contigs.RAST.CDS.2456 and ERR1204049.contigs.RAST.CDS.2455 and ERR1204049.contigs.RAST.CDS.2458 and (ERR1204049.contigs.RAST.CDS.2457 or ERR1204049.contigs.RAST.CDS.2453)
   MetaNetX MNXR4968

100. Thiamine Transport in via Proton Antiport
   H+ [cytosol] + Thiamin [extracellular space] <-> H+ [extracellular space] + Thiamin [cytosol]
   Genes: ERR1204049.contigs.RAST.CDS.151
   MetaNetX MNXR104829

101. trehalose transport via PEP:Pyr PTS, EC 2.7.1.69
   Phosphoenolpyruvate [cytosol] + Trehalose [extracellular space] -> Pyruvate [cytosol] + alpha,alpha-Trehalose 6-phosphate [cytosol]
   Genes: unknown genes and (ERR1204049.contigs.RAST.CDS.2391 or ERR1204049.contigs.RAST.CDS.480 or ERR1204049.contigs.RAST.CDS.2889)
   MetaNetX MNXR5126

102. thiosulfate transport via ABC system, EC 3.6.3.25
   ATP [cytosol] + H2O [cytosol] + thiosulfate(2-) [extracellular space] -> ADP [cytosol] + H+ [cytosol] + phosphate [cytosol] + thiosulfate(2-) [cytosol]
   Genes: ERR1204049.contigs.RAST.CDS.2455 or ERR1204049.contigs.RAST.CDS.2458
   MetaNetX MNXR5156

103. Tetradecanoate transport via proton symport
   H+ [extracellular space] + tetradecanoate (n-C14:0) [extracellular space] -> H+ [cytosol] + tetradecanoate (n-C14:0) [cytosol]
   MetaNetX MNXR5159

104. L-tyrosine reversible transport via proton symport
   H+ [extracellular space] + L-tyrosine [extracellular space] <-> H+ [cytosol] + L-tyrosine [cytosol]
   MetaNetX MNXR5180

105. uracil transport in via proton symport
   H+ [extracellular space] + uracil [extracellular space] -> H+ [cytosol] + uracil [cytosol]
   Genes: ERR1204049.contigs.RAST.CDS.151 or ERR1204049.contigs.RAST.CDS.869

106. L-valine transport via ABC system
   ATP [cytosol] + H2O [cytosol] + L-valine [extracellular space] -> ADP [cytosol] + H+ [cytosol] + phosphate [cytosol] + L-valine [cytosol]
   Genes: ERR1204049.contigs.RAST.CDS.3119 or ERR1204049.contigs.RAST.CDS.3115 or ERR1204049.contigs.RAST.CDS.3117 or ERR1204049.contigs.RAST.CDS.3118 or ERR1204049.contigs.RAST.CDS.3116
   MetaNetX MNXR5322

107. xanthine transport in via proton symport
   H+ [extracellular space] + Xanthine [extracellular space] -> H+ [cytosol] + Xanthine [cytosol]
   Genes: ERR1204049.contigs.RAST.CDS.1765

108. D-xylose transport via ABC system
   ATP [cytosol] + H2O [cytosol] + aldehydo-D-xylose [extracellular space] -> ADP [cytosol] + H+ [cytosol] + phosphate [cytosol] + aldehydo-D-xylose [cytosol]
   Genes: unknown genes and ERR1204049.contigs.RAST.CDS.3031
   MetaNetX MNXR79874

109. D-Xylose Reversible Transport
   aldehydo-D-xylose [extracellular space] <-> aldehydo-D-xylose [cytosol]
   Genes: ERR1204049.contigs.RAST.CDS.639
   MetaNetX MNXR105270

110. zinc transport via ABC system, EC 3.6.3.5
   ATP [cytosol] + H2O [cytosol] + Zinc [extracellular space] -> ADP [cytosol] + H+ [cytosol] + phosphate [cytosol] + Zinc [cytosol]
   Genes: ERR1204049.contigs.RAST.CDS.2893 and ERR1204049.contigs.RAST.CDS.2892 and ERR1204049.contigs.RAST.CDS.2891
   MetaNetX MNXR5385

111. Major Facilitator (Mfs) Tcdb:2.A.18.6.3
   L-glutamate [extracellular space] + Sodium [extracellular space] -> L-glutamate [cytosol] + Sodium [cytosol]
   Genes: ERR1204049.contigs.RAST.CDS.1012 or ERR1204049.contigs.RAST.CDS.754 or ERR1204049.contigs.RAST.CDS.3258

112. Major Facilitator(MFS) TCDB:2.A.1.14.6
   Chloride [extracellular space] <-> Chloride [cytosol]
   Genes: ERR1204049.contigs.RAST.CDS.1288
   MetaNetX MNXR1218

113. Copper transport via ABC system, EC 3.6.3.4
   ATP [cytosol] + Cu2+ [extracellular space] + H2O [cytosol] -> ADP [cytosol] + Cu2+ [cytosol] + H+ [cytosol] + phosphate [cytosol]
   Genes: ERR1204049.contigs.RAST.CDS.3139 or ERR1204049.contigs.RAST.CDS.2270 or ERR1204049.contigs.RAST.CDS.3138 or ERR1204049.contigs.RAST.CDS.2271 or ERR1204049.contigs.RAST.CDS.1289 or ERR1204049.contigs.RAST.CDS.2353
   MetaNetX MNXR19990

114. Copper export via ATPase, EC 3.6.3, 3.6.3.4
   ATP [cytosol] + Cu2+ [cytosol] + H2O [cytosol] -> ADP [cytosol] + Cu2+ [extracellular space] + H+ [cytosol] + phosphate [cytosol]
   Genes: ERR1204049.contigs.RAST.CDS.1289 or ERR1204049.contigs.RAST.CDS.2271 or ERR1204049.contigs.RAST.CDS.2353 or ERR1204049.contigs.RAST.CDS.3139 or ERR1204049.contigs.RAST.CDS.2270 or ERR1204049.contigs.RAST.CDS.3138
   MetaNetX MNXR19990

115. potassium transport via uniport reversible (facilitated diffusion)
   potassium [extracellular space] <-> potassium [cytosol]
   MetaNetX MNXR3189

116. potassium proton antiporter irreversible
   H+ [extracellular space] + potassium [cytosol] -> H+ [cytosol] + potassium [extracellular space]
   Genes: ERR1204049.contigs.RAST.CDS.2228 or ERR1204049.contigs.RAST.CDS.1026 or (ERR1204049.contigs.RAST.CDS.1027 or ERR1204049.contigs.RAST.CDS.2229)

117. magnesium transport via ABC system, EC 3.6.3.2
   ATP [cytosol] + H2O [cytosol] + magnesium [extracellular space] -> ADP [cytosol] + H+ [cytosol] + magnesium [cytosol] + phosphate [cytosol]
   MetaNetX MNXR3513

118. magnesium transport in/out via permease (no H+)
   magnesium [cytosol] <-> magnesium [extracellular space]
   Genes: ERR1204049.contigs.RAST.CDS.2484
   MetaNetX MNXR3516

119. D-ribose transport out via ABC system
   ATP [cytosol] + H2O [cytosol] + D-ribose [cytosol] -> ADP [cytosol] + H+ [cytosol] + phosphate [cytosol] + D-ribose [extracellular space]
   Genes: (ERR1204049.contigs.RAST.CDS.3228 or ERR1204049.contigs.RAST.CDS.2505 or ERR1204049.contigs.RAST.CDS.3246 or ERR1204049.contigs.RAST.CDS.3060 or ERR1204049.contigs.RAST.CDS.300) and unknown gene and (ERR1204049.contigs.RAST.CDS.3027 or ERR1204049.contigs.RAST.CDS.3247 or ERR1204049.contigs.RAST.CDS.3229 or ERR1204049.contigs.RAST.CDS.864 or ERR1204049.contigs.RAST.CDS.3061 or ERR1204049.contigs.RAST.CDS.301 or ERR1204049.contigs.RAST.CDS.3219) and ERR1204049.contigs.RAST.CDS.3062
   MetaNetX MNXR69860

120. D-ribose transport via ABC system, EC 3.6.3.17
   ATP [cytosol] + H2O [cytosol] + D-ribose [extracellular space] -> ADP [cytosol] + H+ [cytosol] + phosphate [cytosol] + D-ribose [cytosol]
   Genes: (ERR1204049.contigs.RAST.CDS.3246 or ERR1204049.contigs.RAST.CDS.2505 or ERR1204049.contigs.RAST.CDS.3228 or ERR1204049.contigs.RAST.CDS.300 or ERR1204049.contigs.RAST.CDS.3060) and (ERR1204049.contigs.RAST.CDS.3061 or ERR1204049.contigs.RAST.CDS.864 or ERR1204049.contigs.RAST.CDS.3229 or ERR1204049.contigs.RAST.CDS.3027 or ERR1204049.contigs.RAST.CDS.3247 or ERR1204049.contigs.RAST.CDS.3219 or ERR1204049.contigs.RAST.CDS.301) and unknown gene and ERR1204049.contigs.RAST.CDS.3062
   MetaNetX MNXR69860